# Cardiolipin Biosynthesis CL(i-12:0/i-12:0/a-17:0/18:2(9Z,11Z)) (SMP0051116, PW052024)

Organism: Homo sapiens
Category: Metabolite Pathway / Disease

## Summary
Cardiolipin (CL) is an important component of the inner mitochondrial membrane where it constitutes about 20% of the total lipid composition. It is essential for the optimal function of numerous enzymes that are involved in mitochondrial energy metabolism. (Wikipedia) Cardiolipin biosynthesis occurs mainly in the mitochondria, but there also exists an alternative synthesis route for CDP-diacylglycerol that takes place in the endoplasmic reticulum. This second route may supplement this pathway. All membrane-localized enzymes are coloured dark green in the image. First, dihydroxyacetone phosphate (or glycerone phosphate) from glycolysis is used by the cytosolic enzyme glycerol-3-phosphate dehydrogenase [NAD(+)] to synthesize sn-glycerol 3-phosphate. Second, the mitochondrial outer membrane enzyme glycerol-3-phosphate acyltransferase esterifies an acyl-group to the sn-1 position of sn-glycerol 3-phosphate to form 1-acyl-sn-glycerol 3-phosphate (lysophosphatidic acid or LPA). Third, the enzyme 1-acyl-sn-glycerol-3-phosphate acyltransferase converts LPA into phosphatidic acid (PA or 1,2-diacyl-sn-glycerol 3-phosphate) by esterifying an acyl-group to the sn-2 position of the glycerol backbone. PA is then transferred to the inner mitochondrial membrane to continue cardiolipin synthesis. Fourth, magnesium-dependent phosphatidate cytidylyltransferase catalyzes the conversion of PA into CDP-diacylglycerol. Fifth, CDP-diacylglycerol--glycerol-3-phosphate 3-phosphatidyltransferase synthesizes phosphatidylglycerophosphate (PGP). Sixth, phosphatidylglycerophosphatase and protein-tyrosine phosphatase dephosphorylates PGP to form phosphatidylglycerol (PG). Last, cardiolipin synthase catalyzes the synthesis of cardiolipin by transferring a phosphatidyl group from a second CDP-diacylglycerol to PG. It requires a divalent metal cation cofactor. Newly synthesized cardiolipins undergo remodeling, a process carried out by the enzyme tafazzin. A mutated tafazzin gene disrupts this post-synthetic remodeling and causes Barth syndrome (BTHS), an X-linked human disease (PMID: 16973164). BTHS patients seem to lack acyl specificity and consequently, many potential cardiolipin species can exist (PMID: 16226238).

## Proteins
Phosphatidate cytidylyltransferase 2 (CDS2, O95674); Cardiolipin synthase (CRLS1, Q9UJA2); CDP-diacylglycerol--glycerol-3-phosphate 3-phosphatidyltransferase, mitochondrial (PGS1, Q32NB8); Glycerol-3-phosphate acyltransferase 1, mitochondrial (GPAM, Q9HCL2); Glycerol-3-phosphate dehydrogenase [NAD(+)], cytoplasmic (GPD1, P21695); Phosphatidylglycerophosphatase and protein-tyrosine phosphatase 1 (PTPMT1, Q8WUK0); 1-acyl-sn-glycerol-3-phosphate acyltransferase epsilon (AGPAT5, Q9NUQ2)

## Metabolites
CDP-DG(a-17:0/18:2(9Z,11Z)); CDP-DG(i-12:0/i-12:0); CL(i-12:0/i-12:0/a-17:0/18:2(9Z,11Z)); Coenzyme A; Cytidine monophosphate; Cytidine triphosphate; Dihydroxyacetone phosphate; Glycerol 3-phosphate; Hydrogen Ion; Isododecanoyl-CoA; LPA(i-12:0/0:0); NAD; NADH; PA(i-12:0/i-12:0); PG(i-12:0/i-12:0); PGP(i-12:0/i-12:0); Phosphate; Pyrophosphate; Water

## Steps
1. NADH + Dihydroxyacetone phosphate + Hydrogen Ion => NAD + Glycerol 3-phosphate; enzyme: Glycerol-3-phosphate dehydrogenase [NAD(+)], cytoplasmic (GPD1)
2. Isododecanoyl-CoA + Glycerol 3-phosphate => Coenzyme A + LPA(i-12:0/0:0); enzyme: Glycerol-3-phosphate acyltransferase 1, mitochondrial (GPAM)
3. LPA(i-12:0/0:0) + Isododecanoyl-CoA => Coenzyme A + PA(i-12:0/i-12:0); enzyme: 1-acyl-sn-glycerol-3-phosphate acyltransferase epsilon (AGPAT5)
4. PA(i-12:0/i-12:0) + Cytidine triphosphate => Pyrophosphate + CDP-DG(i-12:0/i-12:0); enzyme: Phosphatidate cytidylyltransferase 2 (CDS2); EC 2.7.7.41
5. CDP-DG(i-12:0/i-12:0) + Glycerol 3-phosphate => Cytidine monophosphate + PGP(i-12:0/i-12:0); enzyme: CDP-diacylglycerol--glycerol-3-phosphate 3-phosphatidyltransferase, mitochondrial (PGS1); EC 2.7.8.5
6. Water + PGP(i-12:0/i-12:0) => PG(i-12:0/i-12:0) + Phosphate; enzyme: Phosphatidylglycerophosphatase and protein-tyrosine phosphatase 1 (PTPMT1)
7. PG(i-12:0/i-12:0) + CDP-DG(a-17:0/18:2(9Z,11Z)) => Cytidine monophosphate + CL(i-12:0/i-12:0/a-17:0/18:2(9Z,11Z)); enzyme: Cardiolipin synthase (CRLS1)

## Linked pathways
Glycolysis via Dihydroxyacetone phosphate

## References
PMID 16678169, PMID 21173190, PMID 22409430, PMID 18238778, PMID 16460752, PMID 24549054, PMID 7772607, PMID 14702039, PMID 17974005